One subsystem of AGORA2 Helicobacter pylori Puno135, a genome-scale metabolic model of Helicobacter pylori Puno135, version 2.01: 138 reactions and 31 genes.
Reactions are grouped by the subsystem they have in other AGORA2 strains.

reaction | equation | compartment | EC | gene rule | PMID
S-adenosylhomocysteine nucleosidase | S-Adenosyl-L-homocysteine + H2O -> Adenine + S-Ribosyl-L-homocysteine | cytoplasm | 3.2.2.9 | - | -
14-methyl-hexa-decanoyl-ACP[acyl-carrier-protein] transferase | 14-methyl-hexa-decanoyl-ACP + CoA <-> acyl carrier protein + fa12coa,Anteiso-C17:0 CoA Anteisoheptadecanoyl-CoA | cytoplasm | 2.3.1.180 | WP_001198991.1 or HPPN135_RS00445 | -
2-methylbutanoyl-CoA[acyl-carrier-protein] transferase | 2-methylbutanoyl-CoA(4-) + acyl carrier protein <-> 2-methylbutanoyl-ACP,2-methylbutyryl-ACP + CoA | cytoplasm | 2.3.1.180 | HPPN135_RS00445 or WP_001198991.1 | -
12-methyl-tetra-decanoyl-ACP[acyl-carrier-protein] transferase | 12-methyl-tetra-decanoyl-ACP + CoA <-> acyl carrier protein + fa4coa,Anteiso-C15:0 CoA Anteisopentadecanoyl-CoA | cytoplasm | 2.3.1.180 | WP_001198991.1 or HPPN135_RS00445 | -
2-methylpropionyl-CoA[acyl-carrier-protein] transferase | acyl carrier protein + isobutyryl-CoA(4-) <-> 2-methylpropionyl-ACP,isobutyryl-ACP + CoA | cytoplasm | 2.3.1.180 | WP_001198991.1 or HPPN135_RS00445 | -
14-methyl-pentadecanoyl-ACP[acyl-carrier-protein] transferase | 14-methyl-pentadecanoyl-ACP + CoA <-> acyl carrier protein + fa6coa,Iso-C16:0 CoA Isohexadecanoyl-CoA | cytoplasm | 2.3.1.180 | HPPN135_RS00445 or WP_001198991.1 | -
15-methyl-hexa-decanoyl-ACP[acyl-carrier-protein] transferase | 15-methyl-hexa-decanoyl-ACP + CoA <-> acyl carrier protein + fa11coa, Iso-C17:0 CoA Isoheptadecanoyl-CoA | cytoplasm | 2.3.1.180 | WP_001198991.1 or HPPN135_RS00445 | -
13-methyl-tetra-decanoyl-ACP[acyl-carrier-protein] transferase | 13-methyl-tetra-decanoyl-ACP + CoA <-> acyl carrier protein + fa3coa,Iso-C15:0 CoA Isopentadecanoyl-CoA | cytoplasm | 2.3.1.180 | WP_001198991.1 or HPPN135_RS00445 | -
12-methyl-tridecanoyl-ACP[acyl-carrier-protein] transferase | 12-methyl-tridecanoyl-ACP + CoA <-> acyl carrier protein + fa1coa,Iso-C14:0 CoA Isotetradecanoyl-CoA | cytoplasm | 2.3.1.180 | WP_001198991.1 or HPPN135_RS00445 | -
3-methylbutanoyl-CoA[acyl-carrier-protein] transferase | acyl carrier protein + Isovaleryl-CoA <-> 3-methylbutanoyl-ACP,isovaleryl-ACP + CoA | cytoplasm | 2.3.1.180 | HPPN135_RS00445 or WP_001198991.1 | -
Malonyl CoAacyl carrier protein S malonyltransferase | acyl carrier protein + Malonyl-CoA -> CoA + Malonyl-[acyl-carrier protein] | cytoplasm | - | WP_001198991.1 or HPPN135_RS00445 | -
hexadecanoyl-ACP[acyl-carrier-protein] transferase | CoA + Palmitoyl-ACP (n-C16:0ACP) <-> acyl carrier protein + Palmitoyl-CoA (n-C16:0CoA) | cytoplasm | 2.3.1.180 | WP_001198991.1 or HPPN135_RS00445 | -
stearyl-ACP[acyl-carrier-protein] transferase | CoA + Octadecanoyl-ACP (n-C18:0ACP) <-> acyl carrier protein + Stearoyl-CoA (n-C18:0CoA) | cytoplasm | 2.3.1.180 | HPPN135_RS00445 or WP_001198991.1 | -
tetradecanoyl-ACP[acyl-carrier-protein] transferase | CoA + Myristoyl-ACP (n-C14:0ACP) <-> acyl carrier protein + Tetradecanoyl-CoA (n-C14:0CoA) | cytoplasm | 2.3.1.180 | WP_001198991.1 or HPPN135_RS00445 | -
myristoyl-1-acylglycerol-3-phosphate O-acyltransferase | 1-tetradecanoyl-sn-glycerol 3-phosphate + Tetradecanoyl-CoA (n-C14:0CoA) -> CoA + 1,2-ditetradecanoyl-sn-glycerol 3-phosphate | cytoplasm | 2.3.1.51 | HPPN135_RS06755 or WP_000841268.1 | -
CDP-diacylglycerol synthetase (n-C14:0) | CTP + H+ + 1,2-ditetradecanoyl-sn-glycerol 3-phosphate -> CDP-1,2-ditetradecanoylglycerol + Diphosphate | cytoplasm | 2.7.7.41 | WP_000656933.1 or HPPN135_RS01065 | -
CDP-Diacylglycerol pyrophostatase (n-C14:0) | CDP-1,2-ditetradecanoylglycerol + H2O -> CMP + 2 H+ + 1,2-ditetradecanoyl-sn-glycerol 3-phosphate | cytoplasm | 3.6.1.26 | HPPN135_RS04225 | -
Phosphatidylglycerol synthase (n-C14:0) | CDP-1,2-ditetradecanoylglycerol + Glycerol 3-phosphate -> CMP + H+ + Phosphatidylglycerophosphate (ditetradecanoyl, n-C14:0) | cytoplasm | 2.7.8.5 | HPPN135_RS02160 or WP_014537075.1 | -
phosphatidylglycerol phosphate phosphatase (n-C14:0) | H2O + Phosphatidylglycerophosphate (ditetradecanoyl, n-C14:0) -> Phosphatidylglycerol (ditetradecanoyl, n-C14:0) + phosphate | cytoplasm | 3.1.3.27 | HPPN135_RS03530 or WP_001032173.1 | -
myristoyl-cardiolipin synthase | 2 Phosphatidylglycerol (ditetradecanoyl, n-C14:0) <-> cardiolipin (tetratetradecanoyl, n-C14:0) + Glycerol | cytoplasm | 2.7.8.- | HPPN135_RS00935 | -
palmitoyl-cardiolipin synthase | 2 Phosphatidylglycerol (dihexadecanoyl, n-C16:0) <-> cardiolipin (tetrahexadecanoyl, n-C16:0) + Glycerol | cytoplasm | 2.7.8.- | HPPN135_RS00935 | -
stearoyl-cardiolipin synthase | 2 Phosphatidylglycerol (dioctadecanoyl, n-C18:0) <-> cardiolipin (tetraoctadecanoyl, n-C18:0) + Glycerol | cytoplasm | 2.7.8.- | HPPN135_RS00935 | -
anteisopentadecanoyl-cardiolipin synthase | 2 Phosphatidylglycerol (12-methyl-tetradecanoyl, anteiso-C15) <-> cardiolipin (12-methyl-tetradecanoyl, anteiso-C15) + Glycerol | cytoplasm | 2.7.8.- | HPPN135_RS00935 | -
anteisoheptadecanoyl-cardiolipin synthase | 2 Phosphatidylglycerol (14-methyl-hexadecanoyl, anteiso-C17) <-> cardiolipin (14-methyl-hexadecanoyl, anteiso-C17) + Glycerol | cytoplasm | 2.7.8.- | HPPN135_RS00935 | -
isotetradecanoyl-cardiolipin synthase | 2 Phosphatidylglycerol (12-methyltridecanoyl, iso-C14) <-> cardiolipin (12-methyl-tridecanoyl, iso-C14) + Glycerol | cytoplasm | 2.7.8.- | HPPN135_RS00935 | -
isopentadecanoyl-cardiolipin synthase | 2 Phosphatidylglycerol (13-methyltetradecanoyl, iso-C15) <-> cardiolipin (13-methyl-tetradecanoyl, iso-C15) + Glycerol | cytoplasm | 2.7.8.- | HPPN135_RS00935 | -
isohexadecanoyl-cardiolipin synthase | 2 Phosphatidylglycerol (14-methylpentadecanoyl, iso-C16) <-> cardiolipin (14-methyl-pentadecanoyl, iso-C16) + Glycerol | cytoplasm | 2.7.8.- | HPPN135_RS00935 | -
isoheptadecanoyl-cardiolipin synthase | 2 Phosphatidylglycerol (15-methyl-hexadecanoyl, iso-C17) <-> cardiolipin (15-methyl-hexadecanoyl, iso-C17) + Glycerol | cytoplasm | 2.7.8.- | HPPN135_RS00935 | -
Phosphatidylserine syntase (n-C14:0) | CDP-1,2-ditetradecanoylglycerol + L-serine -> CMP + H+ + phosphatidylserine (ditetradecanoyl, n-C14:0) | cytoplasm | 2.7.8.8 | WP_001122187.1 or HPPN135_RS01885 | -
stearoyl-1-acylglycerol-3-phosphate O-acyltransferase | 1-octadecanoyl-sn-glycerol 3-phosphate + Stearoyl-CoA (n-C18:0CoA) -> CoA + 1,2-dioctadecanoyl-sn-glycerol 3-phosphate | cytoplasm | 2.3.1.51 | WP_000841268.1 or HPPN135_RS06755 | -
CDP-diacylglycerol synthetase (n-C18:0) | CTP + H+ + 1,2-dioctadecanoyl-sn-glycerol 3-phosphate -> CDP-1,2-dioctadecanoylglycerol + Diphosphate | cytoplasm | 2.7.7.41 | HPPN135_RS01065 or WP_000656933.1 | -
CDP-Diacylglycerol pyrophostatase (n-C18:0) | CDP-1,2-dioctadecanoylglycerol + H2O -> CMP + 2 H+ + 1,2-dioctadecanoyl-sn-glycerol 3-phosphate | cytoplasm | 3.6.1.26 | HPPN135_RS04225 | -
Phosphatidylglycerol synthase (n-C18:0) | CDP-1,2-dioctadecanoylglycerol + Glycerol 3-phosphate -> CMP + H+ + Phosphatidylglycerophosphate (dioctadecanoyl, n-C18:0) | cytoplasm | 2.7.8.5 | WP_014537075.1 or HPPN135_RS02160 | -
phosphatidylglycerol phosphate phosphatase (n-C18:0) | H2O + Phosphatidylglycerophosphate (dioctadecanoyl, n-C18:0) -> Phosphatidylglycerol (dioctadecanoyl, n-C18:0) + phosphate | cytoplasm | 3.1.3.27 | HPPN135_RS03530 or WP_001032173.1 | -
Phosphatidylserine syntase (n-C18:0) | CDP-1,2-dioctadecanoylglycerol + L-serine -> CMP + H+ + phosphatidylserine (dioctadecanoyl, n-C18:0) | cytoplasm | 2.7.8.8 | WP_001122187.1 or HPPN135_RS01885 | -
Phosphatidylserine decarboxylase (n-C18:0) | H+ + phosphatidylserine (dioctadecanoyl, n-C18:0) -> CO2 + phosphatidylethanolamine (dioctadecanoyl, n-C18:0) | cytoplasm | 4.1.1.65 | - | -
palmitoyl-1-acylglycerol-3-phosphate O-acyltransferase | 1-hexadecanoyl-sn-glycerol 3-phosphate + Palmitoyl-CoA (n-C16:0CoA) -> CoA + 1,2-dihexadecanoyl-sn-glycerol 3-phosphate | cytoplasm | 2.3.1.51 | HPPN135_RS06755 or WP_000841268.1 | -
CDP-diacylglycerol synthetase (n-C16:0) | CTP + H+ + 1,2-dihexadecanoyl-sn-glycerol 3-phosphate -> CDP-1,2-dihexadecanoylglycerol + Diphosphate | cytoplasm | 2.7.7.41 | HPPN135_RS01065 or WP_000656933.1 | -
CDP-Diacylglycerol pyrophostatase (n-C16:0) | CDP-1,2-dihexadecanoylglycerol + H2O -> CMP + 2 H+ + 1,2-dihexadecanoyl-sn-glycerol 3-phosphate | cytoplasm | 3.6.1.26 | HPPN135_RS04225 | -
Phosphatidylglycerol synthase (n-C16:0) | CDP-1,2-dihexadecanoylglycerol + Glycerol 3-phosphate -> CMP + H+ + Phosphatidylglycerophosphate (dihexadecanoyl, n-C16:0) | cytoplasm | 2.7.8.5 | WP_014537075.1 or HPPN135_RS02160 | -
phosphatidylglycerol phosphate phosphatase (n-C16:0) | H2O + Phosphatidylglycerophosphate (dihexadecanoyl, n-C16:0) -> Phosphatidylglycerol (dihexadecanoyl, n-C16:0) + phosphate | cytoplasm | 3.1.3.27 | WP_001032173.1 or HPPN135_RS03530 | -
Phosphatidylserine syntase (n-C16:0) | CDP-1,2-dihexadecanoylglycerol + L-serine -> CMP + H+ + phosphatidylserine (dihexadecanoyl, n-C16:0) | cytoplasm | 2.7.8.8 | HPPN135_RS01885 or WP_001122187.1 | -
isotetradecanoyl-1-acylglycerol-3-phosphate O-acyltransferase | 1-isotetradecanoyl-sn-glycerol 3-phosphate (12-methyl-tridecanoyl, iso-C14) + fa1coa,Iso-C14:0 CoA Isotetradecanoyl-CoA -> CoA + H+ + 1,2-diisotetradecanoyl-sn-glycerol 3-phosphate (12-methyl-tridecanoyl, iso-C14) | cytoplasm | 2.3.1.51 | HPPN135_RS06755 or WP_000841268.1 | -
isotetradecanoyl-phosphatidate cytidylyltransferase | CTP + H+ + 1,2-diisotetradecanoyl-sn-glycerol 3-phosphate (12-methyl-tridecanoyl, iso-C14) -> CDP-1,2-diisotetradecanoylglycerol (12-methyl-tridecanoyl, iso-C14) + Diphosphate | cytoplasm | 2.7.7.41 | WP_000656933.1 or HPPN135_RS01065 | -
isotetradecanoyl-CDPdiacylglycerolsn-glycerol-3-phosphate 3-phosphatidyltransferase | CDP-1,2-diisotetradecanoylglycerol (12-methyl-tridecanoyl, iso-C14) + Glycerol 3-phosphate -> CMP + H+ + Phosphatidylglycerophosphate (12-methyltridecanoyl, iso-C14) | cytoplasm | 2.7.8.5 | HPPN135_RS02160 or WP_014537075.1 | -
isotetradecanoyl-Phosphatidylglycerophosphate phosphohydrolase | H2O + Phosphatidylglycerophosphate (12-methyltridecanoyl, iso-C14) -> Phosphatidylglycerol (12-methyltridecanoyl, iso-C14) + phosphate | cytoplasm | 3.1.3.27 | WP_001032173.1 or HPPN135_RS03530 | -
isotetradecanoyl-CDPdiacylglycerol-serine O-phosphatidyltransferase | CDP-1,2-diisotetradecanoylglycerol (12-methyl-tridecanoyl, iso-C14) + L-serine -> CMP + H+ + Phosphatidylserine (12-methyl-tridecanoyl, iso-C14) | cytoplasm | 2.7.8.8 | HPPN135_RS01885 or WP_001122187.1 | -
isotetradecanoyl-glycerol-3-phosphate O-acyltransferase | Glycerol 3-phosphate + H+ + fa1coa,Iso-C14:0 CoA Isotetradecanoyl-CoA -> 1-isotetradecanoyl-sn-glycerol 3-phosphate (12-methyl-tridecanoyl, iso-C14) + CoA | cytoplasm | 2.3.1.15 | WP_042357324.1 or (HPPN135_RS00990 and HPPN135_RS07455) | -
isopentadecanoyl-1-acylglycerol-3-phosphate O-acyltransferase | 1-isopentadecanoyl-sn-glycerol 3-phosphate (13-methyl-tetradecanoyl, iso-C15) + fa3coa,Iso-C15:0 CoA Isopentadecanoyl-CoA -> CoA + H+ + 1,2-diisopentadecanoyl-sn-glycerol 3-phosphate (13-methyl-tetradecanoyl, iso-C15) | cytoplasm | 2.3.1.51 | WP_000841268.1 or HPPN135_RS06755 | -
isopentadecanoyl-phosphatidate cytidylyltransferase | CTP + H+ + 1,2-diisopentadecanoyl-sn-glycerol 3-phosphate (13-methyl-tetradecanoyl, iso-C15) -> CDP-1,2-diisopentadecanoylglycerol (13-methyl-tetradecanoyl, iso-C15) + Diphosphate | cytoplasm | 2.7.7.41 | WP_000656933.1 or HPPN135_RS01065 | -
isopentadecanoyl-CDPdiacylglycerolsn-glycerol-3-phosphate 3-phosphatidyltransferase | CDP-1,2-diisopentadecanoylglycerol (13-methyl-tetradecanoyl, iso-C15) + Glycerol 3-phosphate -> CMP + H+ + Phosphatidylglycerophosphate (13-methyltetradecanoyl, iso-C15) | cytoplasm | 2.7.8.5 | HPPN135_RS02160 or WP_014537075.1 | -
isopentadecanoyl-Phosphatidylglycerophosphate phosphohydrolase | H2O + Phosphatidylglycerophosphate (13-methyltetradecanoyl, iso-C15) -> Phosphatidylglycerol (13-methyltetradecanoyl, iso-C15) + phosphate | cytoplasm | 3.1.3.27 | HPPN135_RS03530 or WP_001032173.1 | -
isopentadecanoyl-CDPdiacylglycerol-serine O-phosphatidyltransferase | CDP-1,2-diisopentadecanoylglycerol (13-methyl-tetradecanoyl, iso-C15) + L-serine -> CMP + H+ + Phosphatidylserine (13-methyl-tetradecanoyl, iso-C15) | cytoplasm | 2.7.8.8 | HPPN135_RS01885 or WP_001122187.1 | -
isopentadecanoyl-glycerol-3-phosphate O-acyltransferase | Glycerol 3-phosphate + H+ + fa3coa,Iso-C15:0 CoA Isopentadecanoyl-CoA -> 1-isopentadecanoyl-sn-glycerol 3-phosphate (13-methyl-tetradecanoyl, iso-C15) + CoA | cytoplasm | 2.3.1.15 | WP_042357324.1 or (HPPN135_RS07455 and HPPN135_RS00990) | -
isoheptadecanoyl-1-acylglycerol-3-phosphate O-acyltransferase | 1-isoheptadecanoyl-sn-glycerol 3-phosphate (15-methyl-hexadecanoyl, iso-C17) + fa11coa, Iso-C17:0 CoA Isoheptadecanoyl-CoA -> CoA + 1,2-diisoheptadecanoyl-sn-glycerol 3-phosphate (15-methyl-hexadecanoyl, iso-C17) | cytoplasm | 2.3.1.51 | WP_000841268.1 or HPPN135_RS06755 | -
isoheptadecanoyl-phosphatidate cytidylyltransferase | CTP + H+ + 1,2-diisoheptadecanoyl-sn-glycerol 3-phosphate (15-methyl-hexadecanoyl, iso-C17) -> CDP-1,2-diisoheptadecanoylglycerol (15-methyl-hexadecanoyl, iso-C17) + Diphosphate | cytoplasm | 2.7.7.41 | HPPN135_RS01065 or WP_000656933.1 | -
isoheptadecanoyl-CDPdiacylglycerolsn-glycerol-3-phosphate 3-phosphatidyltransferase | CDP-1,2-diisoheptadecanoylglycerol (15-methyl-hexadecanoyl, iso-C17) + Glycerol 3-phosphate -> CMP + H+ + Phosphatidylglycerophosphate (15-methyl-hexadecanoyl, iso-C17) | cytoplasm | 2.7.8.5 | HPPN135_RS02160 or WP_014537075.1 | -
isoheptadecanoyl-Phosphatidylglycerophosphate phosphohydrolase | H2O + Phosphatidylglycerophosphate (15-methyl-hexadecanoyl, iso-C17) -> Phosphatidylglycerol (15-methyl-hexadecanoyl, iso-C17) + phosphate | cytoplasm | 3.1.3.27 | WP_001032173.1 or HPPN135_RS03530 | -
isoheptadecanoyl-CDPdiacylglycerol-serine O-phosphatidyltransferase | CDP-1,2-diisoheptadecanoylglycerol (15-methyl-hexadecanoyl, iso-C17) + L-serine -> CMP + H+ + Phosphatidylserine (15-methyl-hexadecanoyl, iso-C17) | cytoplasm | 2.7.8.8 | HPPN135_RS01885 or WP_001122187.1 | -
isoheptadecanoyl-phosphatidylserine decarboxylase | H+ + Phosphatidylserine (15-methyl-hexadecanoyl, iso-C17) -> CO2 + Phosphatidylethanolamine (15-methyl-hexadecanoyl, iso-C17) | cytoplasm | 4.1.1.65 | - | -
isoheptadecanoyl-glycerol-3-phosphate O-acyltransferase | Glycerol 3-phosphate + fa11coa, Iso-C17:0 CoA Isoheptadecanoyl-CoA -> 1-isoheptadecanoyl-sn-glycerol 3-phosphate (15-methyl-hexadecanoyl, iso-C17) + CoA | cytoplasm | 2.3.1.15 | WP_042357324.1 or (HPPN135_RS07455 and HPPN135_RS00990) | -
isohexadecanoyl-1-acylglycerol-3-phosphate O-acyltransferase | 1-isohexadecanoyl-sn-glycerol 3-phosphate (14-methyl-pentadecanoyl, iso-C16) + fa6coa,Iso-C16:0 CoA Isohexadecanoyl-CoA -> CoA + H+ + 1,2-diisohexadecanoyl-sn-glycerol 3-phosphate (14-methyl-pentadecanoyl, iso-C16) | cytoplasm | 2.3.1.51 | WP_000841268.1 or HPPN135_RS06755 | -
isohexadecanoyl-phosphatidate cytidylyltransferase | CTP + H+ + 1,2-diisohexadecanoyl-sn-glycerol 3-phosphate (14-methyl-pentadecanoyl, iso-C16) -> CDP-1,2-diisohexadecanoylglycerol (14-methyl-pentadecanoyl, iso-C16) + Diphosphate | cytoplasm | 2.7.7.41 | HPPN135_RS01065 or WP_000656933.1 | -
isohexadecanoyl-CDPdiacylglycerolsn-glycerol-3-phosphate 3-phosphatidyltransferase | CDP-1,2-diisohexadecanoylglycerol (14-methyl-pentadecanoyl, iso-C16) + Glycerol 3-phosphate -> CMP + H+ + Phosphatidylglycerophosphate (14-methylpentadecanoyl, iso-C16) | cytoplasm | 2.7.8.5 | WP_014537075.1 or HPPN135_RS02160 | -
isohexadecanoyl-Phosphatidylglycerophosphate phosphohydrolase | H2O + Phosphatidylglycerophosphate (14-methylpentadecanoyl, iso-C16) -> Phosphatidylglycerol (14-methylpentadecanoyl, iso-C16) + phosphate | cytoplasm | 3.1.3.27 | HPPN135_RS03530 or WP_001032173.1 | -
isohexadecanoyl-CDPdiacylglycerol-serine O-phosphatidyltransferase | CDP-1,2-diisohexadecanoylglycerol (14-methyl-pentadecanoyl, iso-C16) + L-serine -> CMP + H+ + Phosphatidylserine (14-methyl-pentadecanoyl, iso-C16) | cytoplasm | 2.7.8.8 | WP_001122187.1 or HPPN135_RS01885 | -
isohexadecanoyl-glycerol-3-phosphate O-acyltransferase | Glycerol 3-phosphate + H+ + fa6coa,Iso-C16:0 CoA Isohexadecanoyl-CoA -> 1-isohexadecanoyl-sn-glycerol 3-phosphate (14-methyl-pentadecanoyl, iso-C16) + CoA | cytoplasm | 2.3.1.15 | WP_042357324.1 or (HPPN135_RS07455 and HPPN135_RS00990) | -
anteisopentadecanoyl-1-acylglycerol-3-phosphate O-acyltransferase | 1-anteisopentadecanoyl-sn-glycerol 3-phosphate (12-methyl-tetradecanoyl, anteiso-C15) + fa4coa,Anteiso-C15:0 CoA Anteisopentadecanoyl-CoA -> CoA + H+ + 1,2-dianteisopentadecanoyl-sn-glycerol 3-phosphate (12-methyl-tetradecanoyl, anteiso-C15) | cytoplasm | 2.3.1.51 | HPPN135_RS06755 or WP_000841268.1 | -
anteisopentadecanoyl-phosphatidate cytidylyltransferase | CTP + H+ + 1,2-dianteisopentadecanoyl-sn-glycerol 3-phosphate (12-methyl-tetradecanoyl, anteiso-C15) -> CDP-1,2-dianteisopentadecanoylglycerol (12-methyl-tetradecanoyl, anteiso-C15) + Diphosphate | cytoplasm | 2.7.7.41 | HPPN135_RS01065 or WP_000656933.1 | -
anteisopentadecanoyl-CDPdiacylglycerolsn-glycerol-3-phosphate 3-phosphatidyltransferase | CDP-1,2-dianteisopentadecanoylglycerol (12-methyl-tetradecanoyl, anteiso-C15) + Glycerol 3-phosphate -> CMP + H+ + Phosphatidylglycerophosphate (12-methyl-tetradecanoyl, anteiso-C15) | cytoplasm | 2.7.8.5 | HPPN135_RS02160 or WP_014537075.1 | -
anteisopentadecanoyl-Phosphatidylglycerophosphate phosphohydrolase | H2O + Phosphatidylglycerophosphate (12-methyl-tetradecanoyl, anteiso-C15) -> Phosphatidylglycerol (12-methyl-tetradecanoyl, anteiso-C15) + phosphate | cytoplasm | 3.1.3.27 | WP_001032173.1 or HPPN135_RS03530 | -
anteisopentadecanoyl-CDPdiacylglycerol-serine O-phosphatidyltransferase | CDP-1,2-dianteisopentadecanoylglycerol (12-methyl-tetradecanoyl, anteiso-C15) + L-serine -> CMP + H+ + Phosphatidylserine (12-methyl-tetradecanoyl, anteiso-C15) | cytoplasm | 2.7.8.8 | WP_001122187.1 or HPPN135_RS01885 | -
anteisopentadecanoyl-glycerol-3-phosphate O-acyltransferase | fa4coa,Anteiso-C15:0 CoA Anteisopentadecanoyl-CoA + Glycerol 3-phosphate + H+ -> 1-anteisopentadecanoyl-sn-glycerol 3-phosphate (12-methyl-tetradecanoyl, anteiso-C15) + CoA | cytoplasm | 2.3.1.15 | WP_042357324.1 or (HPPN135_RS07455 and HPPN135_RS00990) | -
anteisoheptadecanoyl-1-acylglycerol-3-phosphate O-acyltransferase | 1-anteisoheptadecanoyl-sn-glycerol 3-phosphate (14-methyl-hexadecanoyl, anteiso-C17) + fa12coa,Anteiso-C17:0 CoA Anteisoheptadecanoyl-CoA -> CoA + 1,2-dianteisoheptadecanoyl-sn-glycerol 3-phosphate (14-methyl-hexadecanoyl, anteiso-C17) | cytoplasm | 2.3.1.51 | HPPN135_RS06755 or WP_000841268.1 | -
anteisoheptadecanoyl-phosphatidate cytidylyltransferase | CTP + H+ + 1,2-dianteisoheptadecanoyl-sn-glycerol 3-phosphate (14-methyl-hexadecanoyl, anteiso-C17) -> CDP-1,2-dianteisoheptadecanoylglycerol (14-methyl-hexadecanoyl, anteiso-C17) + Diphosphate | cytoplasm | 2.7.7.41 | WP_000656933.1 or HPPN135_RS01065 | -
anteisoheptadecanoyl-CDPdiacylglycerolsn-glycerol-3-phosphate 3-phosphatidyltransferase | CDP-1,2-dianteisoheptadecanoylglycerol (14-methyl-hexadecanoyl, anteiso-C17) + Glycerol 3-phosphate -> CMP + H+ + Phosphatidylglycerophosphate (14-methyl-hexadecanoyl, anteiso-C17) | cytoplasm | 2.7.8.5 | HPPN135_RS02160 or WP_014537075.1 | -
anteisoheptadecanoyl-Phosphatidylglycerophosphate phosphohydrolase | H2O + Phosphatidylglycerophosphate (14-methyl-hexadecanoyl, anteiso-C17) -> Phosphatidylglycerol (14-methyl-hexadecanoyl, anteiso-C17) + phosphate | cytoplasm | 3.1.3.27 | WP_001032173.1 or HPPN135_RS03530 | -
anteisoheptadecanoyl-CDPdiacylglycerol-serine O-phosphatidyltransferase | CDP-1,2-dianteisoheptadecanoylglycerol (14-methyl-hexadecanoyl, anteiso-C17) + L-serine -> CMP + H+ + Phosphatidylserine (14-methyl-hexadecanoyl, anteiso-C17) | cytoplasm | 2.7.8.8 | WP_001122187.1 or HPPN135_RS01885 | -
anteisoheptadecanoyl-phosphatidylserine decarboxylase | H+ + Phosphatidylserine (14-methyl-hexadecanoyl, anteiso-C17) -> CO2 + Phosphatidylethanolamine (14-methyl-hexadecanoyl, anteiso-C17) | cytoplasm | 4.1.1.65 | - | -
anteisoheptadecanoyl-glycerol-3-phosphate O-acyltransferase | fa12coa,Anteiso-C17:0 CoA Anteisoheptadecanoyl-CoA + Glycerol 3-phosphate -> 1-anteisoheptadecanoyl-sn-glycerol 3-phosphate (14-methyl-hexadecanoyl, anteiso-C17) + CoA | cytoplasm | 2.3.1.15 | WP_042357324.1 or (HPPN135_RS00990 and HPPN135_RS07455) | -
N-Acyl-L-amino-acid amidohydrolase | N-Acyl-L-amino acid + H2O <-> R total + H+ + L-2-Amino acid | cytoplasm | - | WP_000339203.1 | -
6-carboxyhexanoate-CoA ligase | ATP + CoA + Pimelate -> AMP + Pimeloyl-CoA + Diphosphate | cytoplasm | 6.2.1.14 | - | -
Choline dehydrogenase (NADP) | Choline + NADP+ <-> betaine aldehyde + H+ + NADPH | cytoplasm | - | HPPN135_RS05495 | -
diacylglycerol kinase (n-C12:0) | 1,2-Diacyl-sn-glycerol (didodecanoyl, n-C12:0) + ATP -> ADP + H+ + 1,2-didodecanoyl-sn-glycerol 3-phosphate | cytoplasm | 2.7.1.107 | WP_001279250.1 or HPPN135_RS03360 | -
CDP-diacylglycerol synthetase (n-C12:0) | CTP + H+ + 1,2-didodecanoyl-sn-glycerol 3-phosphate -> CDP-1,2-didodecanoylglycerol + Diphosphate | cytoplasm | 2.7.7.41 | WP_000656933.1 or HPPN135_RS01065 | -
CDP-Diacylglycerol pyrophostatase (n-C12:0) | CDP-1,2-didodecanoylglycerol + H2O -> CMP + 2 H+ + 1,2-didodecanoyl-sn-glycerol 3-phosphate | cytoplasm | 3.6.1.26 | HPPN135_RS04225 | -
Phosphatidylglycerol synthase (n-C12:0) | CDP-1,2-didodecanoylglycerol + Glycerol 3-phosphate -> CMP + H+ + Phosphatidylglycerophosphate (didodecanoyl, n-C12:0) | cytoplasm | 2.7.8.5 | WP_014537075.1 or HPPN135_RS02160 | -
phosphatidylglycerol phosphate phosphatase (n-C14:0) | H2O + Phosphatidylglycerophosphate (didodecanoyl, n-C12:0) -> Phosphatidylglycerol (didodecanoyl, n-C12:0) + phosphate | cytoplasm | 3.1.3.27 | WP_001032173.1 or HPPN135_RS03530 | -
Phosphatidylserine syntase (n-C12:0) | CDP-1,2-didodecanoylglycerol + L-serine -> CMP + H+ + phosphatidylserine (didodecanoyl, n-C12:0) | cytoplasm | 2.7.8.8 | WP_001122187.1 or HPPN135_RS01885 | -
diacylglycerol kinase (n-C14:0) | 1,2-Diacyl-sn-glycerol (ditetradecanoyl, n-C14:0) + ATP -> ADP + H+ + 1,2-ditetradecanoyl-sn-glycerol 3-phosphate | cytoplasm | 2.7.1.107 | HPPN135_RS03360 or WP_001279250.1 | -
diacylglycerol kinase (n-C14:1) | 1,2-Diacyl-sn-glycerol (ditetradec-7-enoyl, n-C14:1) + ATP -> ADP + H+ + 1,2-ditetradec-7-enoyl-sn-glycerol 3-phosphate | cytoplasm | 2.7.1.107 | WP_001279250.1 or HPPN135_RS03360 | -
CDP-diacylglycerol synthetase (n-C14:1) | CTP + H+ + 1,2-ditetradec-7-enoyl-sn-glycerol 3-phosphate -> CDP-1,2-ditetradec-7-enoylglycerol + Diphosphate | cytoplasm | 2.7.7.41 | WP_000656933.1 or HPPN135_RS01065 | -
CDP-Diacylglycerol pyrophostatase (n-C14:1) | CDP-1,2-ditetradec-7-enoylglycerol + H2O -> CMP + 2 H+ + 1,2-ditetradec-7-enoyl-sn-glycerol 3-phosphate | cytoplasm | 3.6.1.26 | HPPN135_RS04225 | -
Phosphatidylglycerol synthase (n-C14:1) | CDP-1,2-ditetradec-7-enoylglycerol + Glycerol 3-phosphate -> CMP + H+ + Phosphatidylglycerophosphate (ditetradec-7-enoyl, n-C14:1) | cytoplasm | 2.7.8.5 | WP_014537075.1 or HPPN135_RS02160 | -
phosphatidylglycerol phosphate phosphatase (n-C14:1) | H2O + Phosphatidylglycerophosphate (ditetradec-7-enoyl, n-C14:1) -> Phosphatidylglycerol (ditetradec-7-enoyl, n-C14:1) + phosphate | cytoplasm | 3.1.3.27 | HPPN135_RS03530 or WP_001032173.1 | -
Phosphatidylserine syntase (n-C14:1) | CDP-1,2-ditetradec-7-enoylglycerol + L-serine -> CMP + H+ + phosphatidylserine (ditetradec-7-enoyl, n-C14:1) | cytoplasm | 2.7.8.8 | HPPN135_RS01885 or WP_001122187.1 | -
diacylglycerol kinase (n-C16:0) | 1,2-Diacyl-sn-glycerol (dihexadecanoyl, n-C16:0) + ATP -> ADP + H+ + 1,2-dihexadecanoyl-sn-glycerol 3-phosphate | cytoplasm | 2.7.1.107 | HPPN135_RS03360 or WP_001279250.1 | -
diacylglycerol kinase (n-C16:1) | 1,2-Diacyl-sn-glycerol (dihexadec-9-enoyl, n-C16:1) + ATP -> ADP + H+ + 1,2-dihexadec-9-enoyl-sn-glycerol 3-phosphate | cytoplasm | 2.7.1.107 | WP_001279250.1 or HPPN135_RS03360 | -
CDP-diacylglycerol synthetase (n-C16:1) | CTP + H+ + 1,2-dihexadec-9-enoyl-sn-glycerol 3-phosphate -> CDP-1,2-dihexadec-9-enoylglycerol + Diphosphate | cytoplasm | 2.7.7.41 | WP_000656933.1 or HPPN135_RS01065 | -
CDP-Diacylglycerol pyrophostatase (n-C16:1) | CDP-1,2-dihexadec-9-enoylglycerol + H2O -> CMP + 2 H+ + 1,2-dihexadec-9-enoyl-sn-glycerol 3-phosphate | cytoplasm | 3.6.1.26 | HPPN135_RS04225 | -
Phosphatidylglycerol synthase (n-C16:1) | CDP-1,2-dihexadec-9-enoylglycerol + Glycerol 3-phosphate -> CMP + H+ + Phosphatidylglycerophosphate (dihexadec-9-enoyl, n-C16:1) | cytoplasm | 2.7.8.5 | WP_014537075.1 or HPPN135_RS02160 | -
phosphatidylglycerol phosphate phosphatase (n-C16:1) | H2O + Phosphatidylglycerophosphate (dihexadec-9-enoyl, n-C16:1) -> Phosphatidylglycerol (dihexadec-9-enoyl, n-C16:1) + phosphate | cytoplasm | 3.1.3.27 | HPPN135_RS03530 or WP_001032173.1 | -
Phosphatidylserine syntase (n-C16:1) | CDP-1,2-dihexadec-9-enoylglycerol + L-serine -> CMP + H+ + phosphatidylserine (dihexadec-9-enoyl, n-C16:1) | cytoplasm | 2.7.8.8 | WP_001122187.1 or HPPN135_RS01885 | -
diacylglycerol kinase (n-C18:0) | 1,2-Diacyl-sn-glycerol (dioctadecanoyl, n-C18:0) + ATP -> ADP + H+ + 1,2-dioctadecanoyl-sn-glycerol 3-phosphate | cytoplasm | 2.7.1.107 | HPPN135_RS03360 or WP_001279250.1 | -
diacylglycerol kinase (n-C18:1) | 1,2-Diacyl-sn-glycerol (dioctadec-11-enoyl, n-C18:1) + ATP -> ADP + H+ + 1,2-dioctadec-11-enoyl-sn-glycerol 3-phosphate | cytoplasm | 2.7.1.107 | WP_001279250.1 or HPPN135_RS03360 | -
CDP-diacylglycerol synthetase (n-C18:1) | CTP + H+ + 1,2-dioctadec-11-enoyl-sn-glycerol 3-phosphate -> CDP-1,2-dioctadec-11-enoylglycerol + Diphosphate | cytoplasm | 2.7.7.41 | WP_000656933.1 or HPPN135_RS01065 | -
CDP-Diacylglycerol pyrophostatase (n-C18:1) | CDP-1,2-dioctadec-11-enoylglycerol + H2O -> CMP + 2 H+ + 1,2-dioctadec-11-enoyl-sn-glycerol 3-phosphate | cytoplasm | 3.6.1.26 | HPPN135_RS04225 | -
Phosphatidylglycerol synthase (n-C18:1) | CDP-1,2-dioctadec-11-enoylglycerol + Glycerol 3-phosphate -> CMP + H+ + Phosphatidylglycerophosphate (dioctadec-11-enoyl, n-C18:1) | cytoplasm | 2.7.8.5 | WP_014537075.1 or HPPN135_RS02160 | -
phosphatidylglycerol phosphate phosphatase (n-C18:1) | H2O + Phosphatidylglycerophosphate (dioctadec-11-enoyl, n-C18:1) -> Phosphatidylglycerol (dioctadec-11-enoyl, n-C18:1) + phosphate | cytoplasm | 3.1.3.27 | WP_001032173.1 or HPPN135_RS03530 | -
Phosphatidylserine syntase (n-C18:1) | CDP-1,2-dioctadec-11-enoylglycerol + L-serine -> CMP + H+ + phosphatidylserine (dioctadec-11-enoyl, n-C18:1) | cytoplasm | 2.7.8.8 | HPPN135_RS01885 or WP_001122187.1 | -
Ethanolamine-Phosphate Cytidylyltransferase | (2-Aminoethyl)phosphonate + CTP + H+ -> CMP-2-aminoethylphosphonate + Diphosphate | cytoplasm | 2.7.7.14 | HPPN135_RS06705 | -
glycerol-3-phosphate acyltransferase (C12:0) | Dodecanoyl-ACP (n-C12:0ACP) + Glycerol 3-phosphate -> 1-acyl-sn-glycerol 3-phosphate(2-) + acyl carrier protein | cytoplasm | 2.3.1.15 | WP_042357324.1 or (HPPN135_RS00990 and HPPN135_RS07455) | -
1-tetradecanoyl-sn-glycerol 3-phosphate O-acyltransferase (n-C12:0) | 1-acyl-sn-glycerol 3-phosphate(2-) + Dodecanoyl-ACP (n-C12:0ACP) -> acyl carrier protein + 1,2-didodecanoyl-sn-glycerol 3-phosphate | cytoplasm | 2.3.1.51 | WP_000841268.1 or HPPN135_RS06755 | -
glycerol-3-phosphate acyltransferase (C14:0) | Glycerol 3-phosphate + Myristoyl-ACP (n-C14:0ACP) -> 1-tetradecanoyl-sn-glycerol 3-phosphate + acyl carrier protein | cytoplasm | 2.3.1.15 | WP_042357324.1 or (HPPN135_RS07455 and HPPN135_RS00990) | -
1-tetradecanoyl-sn-glycerol 3-phosphate O-acyltransferase (n-C14:0) | 1-tetradecanoyl-sn-glycerol 3-phosphate + Myristoyl-ACP (n-C14:0ACP) -> acyl carrier protein + 1,2-ditetradecanoyl-sn-glycerol 3-phosphate | cytoplasm | 2.3.1.51 | WP_000841268.1 or HPPN135_RS06755 | -
glycerol-3-phosphate acyltransferase (C14:1) | Glycerol 3-phosphate + cis-tetradec-7-enoyl-[acyl-carrier protein] (n-C14:1) -> 1-tetradec-7-enoyl-sn-glycerol 3-phosphate + acyl carrier protein | cytoplasm | 2.3.1.15 | WP_042357324.1 or (HPPN135_RS00990 and HPPN135_RS07455) | -
1-tetradec-7-enoyl-sn-glycerol 3-phosphate O-acyltransferase (n-C14:1) | 1-tetradec-7-enoyl-sn-glycerol 3-phosphate + cis-tetradec-7-enoyl-[acyl-carrier protein] (n-C14:1) -> acyl carrier protein + 1,2-ditetradec-7-enoyl-sn-glycerol 3-phosphate | cytoplasm | 2.3.1.51 | WP_000841268.1 or HPPN135_RS06755 | -
glycerol-3-phosphate acyltransferase (C16:0) | Glycerol 3-phosphate + Palmitoyl-ACP (n-C16:0ACP) -> 1-hexadecanoyl-sn-glycerol 3-phosphate + acyl carrier protein | cytoplasm | 2.3.1.15 | WP_042357324.1 or (HPPN135_RS00990 and HPPN135_RS07455) | -
1-hexadecanoyl-sn-glycerol 3-phosphate O-acyltransferase (n-C16:0) | 1-hexadecanoyl-sn-glycerol 3-phosphate + Palmitoyl-ACP (n-C16:0ACP) -> acyl carrier protein + 1,2-dihexadecanoyl-sn-glycerol 3-phosphate | cytoplasm | 2.3.1.51 | HPPN135_RS06755 or WP_000841268.1 | -
glycerol-3-phosphate acyltransferase (C16:1) | Glycerol 3-phosphate + cis-hexadec-9-enoyl-[acyl-carrier protein] (n-C16:1) -> 1-hexadec-9-enoyl-sn-glycerol 3-phosphate + acyl carrier protein | cytoplasm | 2.3.1.15 | WP_042357324.1 or (HPPN135_RS00990 and HPPN135_RS07455) | -
1-hexadec-7-enoyl-sn-glycerol 3-phosphate O-acyltransferase (n-C16:1) | 1-hexadec-9-enoyl-sn-glycerol 3-phosphate + cis-hexadec-9-enoyl-[acyl-carrier protein] (n-C16:1) -> acyl carrier protein + 1,2-dihexadec-9-enoyl-sn-glycerol 3-phosphate | cytoplasm | 2.3.1.51 | HPPN135_RS06755 or WP_000841268.1 | -
glycerol-3-phosphate acyltransferase (C18:0) | Glycerol 3-phosphate + Octadecanoyl-ACP (n-C18:0ACP) -> 1-octadecanoyl-sn-glycerol 3-phosphate + acyl carrier protein | cytoplasm | 2.3.1.15 | WP_042357324.1 or (HPPN135_RS07455 and HPPN135_RS00990) | -
1-octadecanoyl-sn-glycerol 3-phosphate O-acyltransferase (n-C18:0) | 1-octadecanoyl-sn-glycerol 3-phosphate + Octadecanoyl-ACP (n-C18:0ACP) -> acyl carrier protein + 1,2-dioctadecanoyl-sn-glycerol 3-phosphate | cytoplasm | 2.3.1.51 | WP_000841268.1 or HPPN135_RS06755 | -
glycerol-3-phosphate acyltransferase (C18:1) | Glycerol 3-phosphate + cis-octadec-11-enoyl-[acyl-carrier protein] (n-C18:1) -> 1-octadec-11-enoyl-sn-glycerol 3-phosphate + acyl carrier protein | cytoplasm | 2.3.1.15 | WP_042357324.1 or (HPPN135_RS00990 and HPPN135_RS07455) | -
1-octadec-7-enoyl-sn-glycerol 3-phosphate O-acyltransferase (n-C18:1) | 1-octadec-11-enoyl-sn-glycerol 3-phosphate + cis-octadec-11-enoyl-[acyl-carrier protein] (n-C18:1) -> acyl carrier protein + 1,2-dioctadec-11-enoyl-sn-glycerol 3-phosphate | cytoplasm | 2.3.1.51 | HPPN135_RS06755 or WP_000841268.1 | -
Glycerol-3-Phosphate Dehydrogenase (NAD) | Glycerol 3-phosphate + NAD+ <-> Dihydroxyacetone phosphate + H+ + NADH | cytoplasm | 1.1.1.94 | HPPN135_RS04675 or HPPN135_RS04675 | -
glycerol-3-phosphate dehydrogenase (NADP) | Glycerol 3-phosphate + NADP+ -> Dihydroxyacetone phosphate + H+ + NADPH | cytoplasm | 1.1.1.94 | HPPN135_RS04675 or HPPN135_RS04675 | -
Phosphatidylcholine:Sterol O-Acyltransferase | cholesterol + Phosphatidylcholine -> lysophosphatidylcholine + cholesterol ester | cytoplasm | 2.3.1.43 | WP_000491885.1 or HPPN135_RS02875 | -
Lysolecithin 2,3-acylmutase | 2-Acyl-Sn-Glycero-3-Phosphocholine <-> lysophosphatidylcholine | cytoplasm | - | WP_000688359.1 or HPPN135_RS06415 or HPPN135_RS00375 | -
anteisoheptadecanoyl-Diacylglycerol kinase | 1,2-Dianteisoheptadecanoyl-sn-glycerol + ATP -> ADP + H+ + 1,2-dianteisoheptadecanoyl-sn-glycerol 3-phosphate (14-methyl-hexadecanoyl, anteiso-C17) | cytoplasm | 2.7.1.107 | WP_001279250.1 or HPPN135_RS03360 | -
anteisopentadecanoyl-Diacylglycerol kinase | 1,2-Dianteisopentadecanoyl-sn-glycerol + ATP -> ADP + H+ + 1,2-dianteisopentadecanoyl-sn-glycerol 3-phosphate (12-methyl-tetradecanoyl, anteiso-C15) | cytoplasm | 2.7.1.107 | HPPN135_RS03360 or WP_001279250.1 | -
isoheptadecanoyl-Diacylglycerol kinase | 1,2-Diisoheptadecanoyl-sn-glycerol + ATP -> ADP + H+ + 1,2-diisoheptadecanoyl-sn-glycerol 3-phosphate (15-methyl-hexadecanoyl, iso-C17) | cytoplasm | 2.7.1.107 | HPPN135_RS03360 or WP_001279250.1 | -
isohexadecanoyl-Diacylglycerol kinase | 1,2-Diisohexadecanoyl-sn-glycerol + ATP -> ADP + H+ + 1,2-diisohexadecanoyl-sn-glycerol 3-phosphate (14-methyl-pentadecanoyl, iso-C16) | cytoplasm | 2.7.1.107 | WP_001279250.1 or HPPN135_RS03360 | -
isopentadecanoyl-Diacylglycerol kinase | 1,2-Diisopentadecanoyl-sn-glycerol + ATP -> ADP + H+ + 1,2-diisopentadecanoyl-sn-glycerol 3-phosphate (13-methyl-tetradecanoyl, iso-C15) | cytoplasm | 2.7.1.107 | HPPN135_RS03360 or WP_001279250.1 | -
isotetradecanoyl-Diacylglycerol kinase | 1,2-Diisotetradecanoyl-sn-glycerol + ATP -> ADP + H+ + 1,2-diisotetradecanoyl-sn-glycerol 3-phosphate (12-methyl-tridecanoyl, iso-C14) | cytoplasm | 2.7.1.107 | WP_001279250.1 or HPPN135_RS03360 | -
CTP:N-methylethanolamine-phosphate cytidylyltransferase | N-methylethanolaminium phosphate(1-) + CTP + H+ <-> CDP-N-methylethanolamine + Diphosphate | cytoplasm | - | HPPN135_RS02145 | -
Phosphoethanolamine Cytidyltransferase | CTP + O-phosphonatoethanaminium(1-) + H+ -> CDP-ethanolamine(1-) + Diphosphate | cytoplasm | 2.7.7.14 | HPPN135_RS06705 | -
Alkyl Acylglycerol Phosphoethanolamine Transferase | 1-alkyl 2-acylglycerol + CDP-ethanolamine(1-) + H+ -> 1-alkyl 2-acylglycerol 3-phosphoethanolamine + CMP + H2O | cytoplasm | - | WP_000967079.1 or HPPN135_RS02360 | -

Subsystem: Glycerophospholipid metabolism